# Biotin metabolism - Cutibacterium acnes 6609
KEGG pathway pcn00780
Organism: Cutibacterium acnes 6609 (Prokaryotes > Bacteria > Actinomycetota > Cutibacterium)
Genes are placed on KEGG's reference pathway by orthology. The organism may not use every step.
Class: Metabolism > Metabolism of cofactors and vitamins

Biotin (vitamin H or vitamin B7) is the essential cofactor of biotin-dependent carboxylases, such as pyruvate carboxylase and acetyl-CoA carboxylase. Mammals cannot synthesize biotin, while in bacteria, fungi, and plants it is synthesized from pimelate thioester through different pathways. In E. coli and many organisms, pimelate thioester is derived from malonyl-ACP. The pathway starts with the methylation to malonyl-ACP methyl ester, followed by the fatty acid chain elongation cycle to form pimeloyl-ACP methyl ester, which is then demethylated to form pimeloyl-ACP. Pimeloyl-ACP is converted to biotin through the final four steps in the biotin bicyclic ring assembly, which are conserved among biotin-producing organisms. In B. subtilis, biotin is derived from pimeloyl-ACP formed by oxidative cleavage of long-chain acyl-ACPs. Some bacteria synthesize biotin from pimeloyl-CoA derived from pimelate. Biotin is covalently attached to biotin-dependent carboxylase by biotin protein ligase, also known as holocarboxylase synthase in mammals, to form an active holocarboxylase. After degradation of the biotinylated carboxylase into biocytin, it is further degraded by biotinidase to release free biotin, which is recycled in holocarboxylase synthesis. Biotin is catabolized by beta-oxidation of the valeric acid side chain or oxidation of sulfur in the heterocyclic ring.

## Biotin biosynthesis, pimeloyl-ACP/CoA => biotin (module M00123, complete in this genome)
1. Pimeloyl-[acyl-carrier protein] => 8-Amino-7-oxononanoate. Pimeloyl-[acyl-carrier protein] + L-Alanine <=> 8-Amino-7-oxononanoate + Acyl-carrier protein + CO2 (R10124, EC 2.3.1.47). Catalysed by 8-amino-7-oxononanoate synthase: TIB1ST10_09540.
2. New starting compound: Pimeloyl-CoA => 8-Amino-7-oxononanoate. Pimeloyl-CoA + L-Alanine <=> 8-Amino-7-oxononanoate + CoA + CO2 (R03210, EC 2.3.1.47). Catalysed by 8-amino-7-oxononanoate synthase: TIB1ST10_09540.
3. 8-Amino-7-oxononanoate => 7,8-Diaminononanoate. S-Adenosyl-L-methionine + 8-Amino-7-oxononanoate <=> S-Adenosyl-4-methylthio-2-oxobutanoate + 7,8-Diaminononanoate (R03231, EC 2.6.1.62). Catalysed by adenosylmethionine---8-amino-7-oxononanoate aminotransferase: TIB1ST10_04980.
4. 7,8-Diaminononanoate => Dethiobiotin. ATP + 7,8-Diaminononanoate + CO2 <=> ADP + Orthophosphate + Dethiobiotin (R03182, EC 6.3.3.3). Catalysed by dethiobiotin synthetase: TIB1ST10_04985.
5. Dethiobiotin => Biotin. Dethiobiotin + Sulfur donor + 2 S-Adenosyl-L-methionine + 2 e- + 2 H+ <=> Biotin + 2 L-Methionine + 2 5'-Deoxyadenosine (R01078, EC 2.8.1.6). Catalysed by biotin synthase: TIB1ST10_07240.

## Further reactions
  Malonyl-[acp] methyl ester => 3-Ketoglutaryl-[acp] methyl ester. Malonyl-[acp] methyl ester + Malonyl-[acyl-carrier protein] <=> 3-Ketoglutaryl-[acp] methyl ester + CO2 + Acyl-carrier protein (R10115, EC 2.3.1.179). Catalysed by 3-oxoacyl-[acyl-carrier-protein] synthase II: TIB1ST10_05045.
  3-Ketoglutaryl-[acp] methyl ester => 3-Hydroxyglutaryl-[acp] methyl ester. 3-Ketoglutaryl-[acp] methyl ester + NADPH + H+ <=> 3-Hydroxyglutaryl-[acp] methyl ester + NADP+ (R10116, EC 1.1.1.100). Catalysed by 3-oxoacyl-[acyl-carrier protein] reductase: TIB1ST10_09305.
  Glutaryl-[acp] methyl ester => 3-Ketopimeloyl-[acp] methyl ester. Glutaryl-[acp] methyl ester + Malonyl-[acyl-carrier protein] <=> 3-Ketopimeloyl-[acp] methyl ester + CO2 + Acyl-carrier protein (R10119, EC 2.3.1.179). Catalysed by 3-oxoacyl-[acyl-carrier-protein] synthase II: TIB1ST10_05045.
  3-Ketopimeloyl-[acp] methyl ester => 3-Hydroxypimeloyl-[acp] methyl ester. 3-Ketopimeloyl-[acp] methyl ester + NADPH + H+ <=> 3-Hydroxypimeloyl-[acp] methyl ester + NADP+ (R10120, EC 1.1.1.100). Catalysed by 3-oxoacyl-[acyl-carrier protein] reductase: TIB1ST10_09305.
  8-Amino-7-(carboxyamino)nonanoate => Dethiobiotin. 8-Amino-7-(carboxyamino)nonanoate + ATP <=> Dethiobiotin + ADP + Orthophosphate (R12934, EC 6.3.3.3). Catalysed by dethiobiotin synthetase: TIB1ST10_04985.
  Biotin => Biotinyl-5'-AMP. ATP + Biotin <=> Diphosphate + Biotinyl-5'-AMP (R01074, EC 6.3.4.15). Catalysed by BirA family transcriptional regulator, biotin operon repressor / biotin---[acetyl-CoA-carboxylase] ligase: TIB1ST10_08760.
  Biotinyl-5'-AMP => Holo-[carboxylase]. Biotinyl-5'-AMP + Apo-[carboxylase] <=> AMP + Holo-[carboxylase] (R05145, EC 6.3.4.15). Catalysed by BirA family transcriptional regulator, biotin operon repressor / biotin---[acetyl-CoA-carboxylase] ligase: TIB1ST10_08760.

## Modules complete in this genome
  Biotin biosynthesis, pimeloyl-ACP/CoA => biotin (M00123)
  Biotin biosynthesis, BioW pathway, pimelate => pimeloyl-CoA => biotin (M00577)
